Fatty acid biosynthesis in [Bacteroides] sp. 43 108 (metagenomic species pangenome msp_0646)
Subsystem of Gut microbiome atlas model msp_0646, a genome-scale metabolic model of [Bacteroides] sp. 43 108 (metagenomic species pangenome msp_0646). It holds 48 reactions.
The model file names no subsystems; reactions are grouped by the subsystem or pathway that their identifiers have in BiGG, VMH, KEGG or MetaCyc, so a group may be only a fragment of its pathway.

reaction | equation | compartment | EC | gene rule | PMID
Acetyl-CoA:carbon-dioxide ligase (ADP-forming) | ATP + Acetyl-CoA + H2CO3 <-> ADP + Phosphate + H+ + Malonyl-CoA | cytosol | 6.4.1.2 | - | -
malonyl-ACP:[acyl-carrier-protein] transferase | Malonyl-CoA + ACP <-> CoA + Malonyl-acyl-carrierprotein- | cytosol | 2.3.1.0, 2.3.1.39, 2.3.1.85, 2.3.1.86 | - | -
Octanoyl-[acyl-carrier protein]:malonyl-[acyl-carrier-protein] | H+ + Octanoyl-ACP + Malonyl-acyl-carrierprotein- -> CO2 + 3-oxodecanoyl-acp + ACP | cytosol | 2.3.1.41, 2.3.1.85, 2.3.1.86, 2.3.1.179, 2.3.1.180 | - | -
(3R)-3-Hydroxydecanoyl-[acyl-carrier-protein]:NADP+ oxidoreductase | NADPH + H+ + 3-oxodecanoyl-acp -> NADP + (R)-3-Hydroxydecanoyl-[acyl-carrier protein] | cytosol | 1.1.1.100, 2.3.1.85, 2.3.1.86 | - | -
(3R)-3-Hydroxybutanoyl-[acyl-carrier-protein] hydro-lyase | (R)-3-Hydroxydecanoyl-[acyl-carrier protein] <-> H2O + (2E)-Decenoyl-[acp] | cytosol | 2.3.1.85, 2.3.1.86, 4.2.1.58, 4.2.1.60, 4.2.1.61 | - | -
Decanoyl-[acyl-carrier protein]:malonyl-CoA | NADH + H+ + (2E)-Decenoyl-[acp] -> NAD + Decanoyl-ACP | cytosol | 1.3.1.9, 2.3.1.86 | - | -
Decanoyl-[acyl-carrier protein]:malonyl-[acyl-carrier-protein] | H+ + Decanoyl-ACP + Malonyl-acyl-carrierprotein- -> CO2 + 3-oxododecanoyl-acp + ACP | cytosol | 2.3.1.41, 2.3.1.85, 2.3.1.86, 2.3.1.179, 2.3.1.180 | - | -
(3R)-3-Hydroxydodecanoyl-[acyl-carrier-protein]:NADP+ oxidoreductase | NADPH + H+ + 3-oxododecanoyl-acp -> NADP + D-3-Hydroxydodecanoyl-[acp] | cytosol | 1.1.1.100, 2.3.1.85, 2.3.1.86 | - | -
(3R)-3-Hydroxybutanoyl-[acyl-carrier-protein] hydro-lyase | D-3-Hydroxydodecanoyl-[acp] <-> H2O + (2E)-Dodecenoyl-[acp] | cytosol | 2.3.1.85, 2.3.1.86, 4.2.1.58, 4.2.1.60, 4.2.1.61 | - | -
Dodecanoyl-[acyl-carrier protein]:malonyl-CoA | NADH + H+ + (2E)-Dodecenoyl-[acp] -> NAD + Dodecanoyl-ACP | cytosol | 1.3.1.9, 2.3.1.86 | - | -
dodecanoyl-[acyl-carrier-protein]:malonyl-[acyl-carrier-protein] | H+ + Dodecanoyl-ACP + Malonyl-acyl-carrierprotein- -> CO2 + 3-oxotetradecanoyl-acp + ACP | cytosol | 2.3.1.41, 2.3.1.85, 2.3.1.86, 2.3.1.179, 2.3.1.180 | - | -
(3R)-3-Hydroxytetradecanoyl-[acyl-carrier-protein]:NADP+ | NADPH + H+ + 3-oxotetradecanoyl-acp -> NADP + HMA | cytosol | 1.1.1.100, 2.3.1.85, 2.3.1.86 | - | -
(3R)-3-Hydroxypalmitoyl-[acyl-carrier-protein] hydro-lyase | HMA <-> H2O + (2E)-Tetradecenoyl-[acp] | cytosol | 2.3.1.85, 2.3.1.86, 4.2.1.61 | - | -
Tetradecanoyl-[acyl-carrier protein]:malonyl-CoA | NADH + H+ + (2E)-Tetradecenoyl-[acp] -> NAD + Myristoyl-ACP | cytosol | 1.3.1.9, 2.3.1.86 | - | -
Tetradecanoyl-[acyl-carrier protein]:malonyl-[acyl-carrier-protein] | H+ + Myristoyl-ACP + Malonyl-acyl-carrierprotein- -> CO2 + 3-oxohexadecanoyl-acp + ACP | cytosol | 2.3.1.41, 2.3.1.85, 2.3.1.86, 2.3.1.179, 2.3.1.180 | - | -
(3R)-3-Hydroxypalmitoyl-[acyl-carrier-protein]:NADP+ oxidoreductase | NADPH + H+ + 3-oxohexadecanoyl-acp -> NADP + R-3-hydroxypalmitoyl-acyl-carrierprotein- | cytosol | 1.1.1.100, 2.3.1.85, 2.3.1.86 | - | -
(3R)-3-Hydroxypalmitoyl-[acyl-carrier-protein] hydro-lyase | R-3-hydroxypalmitoyl-acyl-carrierprotein- <-> H2O + (2E)-Hexadecenoyl-[acp] | cytosol | 2.3.1.85, 2.3.1.86, 4.2.1.61 | - | -
Hexadecanoyl-[acyl-carrier protein]:malonyl-CoA | NADH + H+ + (2E)-Hexadecenoyl-[acp] -> NAD + hexadecanoyl-acp | cytosol | 1.3.1.9, 2.3.1.86 | - | -
Oleoyl-[acyl-carrier-protein] hydrolase | H2O + hexadecanoyl-acp -> H+ + Palmitate + ACP | cytosol | 2.3.1.85, 3.1.2.14 | - | -
Palmitate:CoA ligase (AMP-forming) | ATP + CoA + H+ + Palmitate -> PPi + AMP + Palmitoyl-CoA | cytosol | 6.2.1.3 | - | -
acetyl-CoA:[acyl-carrier-protein] S-acetyltransferase | Acetyl-CoA + ACP <-> CoA + Acetyl-ACP | cytosol | 2.3.1.179, 2.3.1.180, 2.3.1.38, 2.3.1.41, 2.3.1.85, 2.3.1.86 | - | -
Acyl-[acyl-carrier-protein]:malonyl-[acyl-carrier-protein] | H+ + Malonyl-acyl-carrierprotein- + Acetyl-ACP -> CO2 + Acetoacetyl-ACP + ACP | cytosol | 2.3.1.41, 2.3.1.85, 2.3.1.86, 2.3.1.179, 2.3.1.180 | - | -
(3R)-3-Hydroxybutanoyl-[acyl-carrier protein]:NADP+ oxidoreductase | NADP + (R)-3-Hydroxybutanoyl-[acyl-carrier protein] <-> NADPH + H+ + Acetoacetyl-ACP | cytosol | 1.1.1.100, 2.3.1.85, 2.3.1.86 | - | -
Hexadecanoyl-[acyl-carrier protein:malonyl-CoA | NADPH + H+ + (2E)-Hexadecenoyl-[acp] -> NADP + hexadecanoyl-acp | cytosol | 1.3.1.10, 2.3.1.85 | - | -
fatty-acyl-ACP hydrolase | H2O + Myristoyl-ACP -> H+ + Myristic acid + ACP | cytosol | 3.1.2.14 | - | -
Tetradecanoyl-[acyl-carrier protein]:malonyl-CoA | NADPH + H+ + (2E)-Tetradecenoyl-[acp] -> NADP + Myristoyl-ACP | cytosol | 1.3.1.10, 2.3.1.85 | - | -
Dodecanoyl-[acyl-carrier-protein] hydrolase | H2O + Dodecanoyl-ACP -> H+ + ddca + ACP | cytosol | 3.1.2.21, 3.1.2.14 | - | -
Dodecanoyl-[acyl-carrier protein]: malonyl-CoA | NADPH + H+ + (2E)-Dodecenoyl-[acp] -> NADP + Dodecanoyl-ACP | cytosol | 1.3.1.10, 2.3.1.85 | - | -
fatty-acyl-ACP hydrolase | H2O + Decanoyl-ACP -> H+ + Decanoate + ACP | cytosol | 3.1.2.14, 3.1.2.- | - | -
Decanoyl-[acyl-carrier protein]:malonyl-CoA | NADPH + H+ + (2E)-Decenoyl-[acp] -> NADP + Decanoyl-ACP | cytosol | 1.3.1.10, 2.3.1.85 | - | -
butyryl-[acyl-carrier protein]:malonyl-[acyl-carrier-protein] | H+ + Butyryl-ACP + Malonyl-acyl-carrierprotein- -> CO2 + 3-Oxohexanoyl-[acp] + ACP | cytosol | 2.3.1.41, 2.3.1.85, 2.3.1.86, 2.3.1.179, 2.3.1.180 | - | -
(3R)-3-Hydroxyhexanoyl-[acyl-carrier-protein]:NADP+ oxidoreductase | NADPH + H+ + 3-Oxohexanoyl-[acp] -> NADP + D-3-Hydroxyhexanoyl-[acp] | cytosol | 1.1.1.100, 2.3.1.85, 2.3.1.86 | - | -
(3R)-3-Hydroxybutanoyl-[acyl-carrier-protein] hydro-lyase | D-3-Hydroxyhexanoyl-[acp] <-> H2O + (2E)-Hexenoyl-[acp] | cytosol | 2.3.1.85, 2.3.1.86, 4.2.1.58 | - | -
Hexanoyl-[acyl-carrier protein]:malonyl-CoA | NADH + H+ + (2E)-Hexenoyl-[acp] -> NAD + Hexanoyl-ACP | cytosol | 1.3.1.9, 2.3.1.86 | - | -
hexanoyl-[acyl-carrier protein]:malonyl-[acyl-carrier-protein] | H+ + Hexanoyl-ACP + Malonyl-acyl-carrierprotein- -> CO2 + 3-oxooctanoyl-acp + ACP | cytosol | 2.3.1.41, 2.3.1.85, 2.3.1.86, 2.3.1.179, 2.3.1.180 | - | -
(3R)-3-Hydroxyoctanoyl-[acyl-carrier-protein]:NADP+ oxidoreductase | NADPH + H+ + 3-oxooctanoyl-acp -> NADP + (R)-3-Hydroxyoctanoyl-[acyl-carrier protein] | cytosol | 1.1.1.100, 2.3.1.85, 2.3.1.86 | - | -
(3R)-3-Hydroxybutanoyl-[acyl-carrier-protein] hydro-lyase | (R)-3-Hydroxyoctanoyl-[acyl-carrier protein] <-> H2O + (2E)-Octenoyl-[acp] | cytosol | 2.3.1.85, 2.3.1.86, 4.2.1.58, 4.2.1.59, 4.2.1.61 | - | -
Octanoyl-[acyl-carrier protein]:malonyl-CoA | NADH + H+ + (2E)-Octenoyl-[acp] -> NAD + Octanoyl-ACP | cytosol | 1.3.1.9, 2.3.1.86 | - | -
fatty-acyl-ACP hydrolase | H2O + Octanoyl-ACP -> H+ + octanoate + ACP | cytosol | 3.1.2.14, 3.1.2.- | - | -
Octanoyl-[acyl-carrier protein]:malonyl-CoA | NADPH + H+ + (2E)-Octenoyl-[acp] -> NADP + Octanoyl-ACP | cytosol | 1.3.1.10, 2.3.1.85 | - | -
Hexanoyl-[acyl-carrier protein]:oxoacyl- and enoyl-reducing and | NADPH + H+ + (2E)-Hexenoyl-[acp] -> NADP + Hexanoyl-ACP | cytosol | 1.3.1.10, 2.3.1.85 | - | -
(3R)-3-Hydroxybutanoyl-[acyl-carrier-protein] hydro-lyase | (R)-3-Hydroxybutanoyl-[acyl-carrier protein] <-> H2O + But-2-enoyl-[acyl-carrier protein] | cytosol | 4.2.1.58 | - | -
Butyryl-[acyl-carrier protein]:malonyl-CoA | NADH + H+ + But-2-enoyl-[acyl-carrier protein] -> NAD + Butyryl-ACP | cytosol | 1.3.1.9, 2.3.1.86 | - | -
Butyryl-[acyl-carrier protein]:malonyl-CoA | NADPH + H+ + But-2-enoyl-[acyl-carrier protein] -> NADP + Butyryl-ACP | cytosol | 1.3.1.10 | - | -
Oleoyl-[acyl-carrier-protein] hydrolase | H2O + Octadecenoyl-ACP -> H+ + Oleate + ACP | cytosol | 3.1.2.14 | - | -
3oxoacyl-acp reductase (c18:0) | NADPH + H+ + 3-Oxostearoyl-[acp] -> NADP + 3-Hydroxystearoyl-[acp] | cytosol | 1.1.1.100 | - | -
rxn07579 | NADH + H+ + (2E)-Octadecenoyl-[acp] -> NAD + Stearoyl-[acyl-carrier protein] | cytosol | 1.3.1.- | - | -
fatty-acyl-ACP hydrolase | H2O + Octadecanoyl-ACP -> H+ + ocdca + ACP | cytosol | 3.1.2.14 | - | -